Transport in Adlercreutzia equolifaciens
Subsystem of 446660.0 (lanl/friendlyNets), a genome-scale metabolic model of Adlercreutzia equolifaciens. It holds 74 reactions and 77 genes.
The model file names no subsystems; reactions are grouped by the subsystem or pathway that their identifiers have in BiGG, VMH, KEGG or MetaCyc, so a group may be only a fragment of its pathway.

1. nitrite transport in via proton symport, reversible
   H+ [extracellular space] + Nitrite [extracellular space] <-> Nitrite [cytosol] + H+ [cytosol]
   Genes: WP_270356830.1

2. Nitrate reductase cytochrome-c type (2 protons translocated)
   Cytochrome-C-red [cytosol] + 3 H+ [extracellular space] + Nitrate [cytosol] <-> Cytochrome-C-ox [cytosol] + H2O [cytosol] + Nitrite [cytosol]
   Genes: WP_270357755.1 or WP_022739216.1 or WP_270356392.1 or WP_270356528.1 or WP_270357684.1 or WP_270356409.1 or WP_270355831.1 or WP_270357761.1 or WP_270357763.1

3. hydrogenase (ubiquinone-8: 2 protons) (periplasm), EC 1.18.99.1
   H2 [cytosol] + Ubiquinone-8 [cytosol] + 2 H+ [cytosol] -> Ubiquinol-8 [cytosol] + 2 H+ [extracellular space]
   Genes: WP_270357771.1

4. Lead (Pb+2) ABC transporter
   Pb [cytosol] + H2O [cytosol] + ATP [cytosol] -> Pb [extracellular space] + ADP [cytosol] + Phosphate [cytosol] + H+ [cytosol]
   Genes: WP_270355998.1 or WP_270356252.1

5. phosphate ABC transporter permease protein
   PPi [cytosol] + H+ [cytosol] -> PPi [extracellular space] + H+ [extracellular space]
   Genes: WP_270356274.1 or WP_237974084.1

6. Transport of putrescine, extracellular
   Putrescine [extracellular space] + H+ [extracellular space] -> Putrescine [cytosol] + H+ [cytosol]
   Genes: WP_022738089.1

7. Na+/Proline-L symporter
   L-Proline [extracellular space] + Na+ [extracellular space] <-> L-Proline [cytosol] + Na+ [cytosol]
   Genes: WP_270356982.1 or WP_270356346.1

8. Cadmium-translocating P-type ATPase, EC 3.6.3.3, 3.6.3.46, 3.A.3.-.-
   Cd2+ [cytosol] + H2O [cytosol] + ATP [cytosol] -> Cd2+ [extracellular space] + ADP [cytosol] + Phosphate [cytosol] + H+ [cytosol]
   Genes: WP_270355998.1 or WP_270356252.1

9. Cob(1)alamin transport via ABC system (periplasm), EC 3.6.3.33
   Cbl [extracellular space] + H2O [cytosol] + ATP [cytosol] -> Cbl [cytosol] + ADP [cytosol] + Phosphate [cytosol] + H+ [cytosol]
   Genes: WP_270356823.1

10. Na+/glutamate symport
   L-Glutamate [extracellular space] + Na+ [extracellular space] <-> L-Glutamate [cytosol] + Na+ [cytosol]
   Genes: WP_270356544.1

11. GLUt2
   L-Glutamate [extracellular space] + H+ [extracellular space] <-> L-Glutamate [cytosol] + H+ [cytosol]
   Genes: WP_270356544.1

12. Ammonia transport via diffusion
   NH3 [extracellular space] <-> NH3 [cytosol]
   Genes: WP_270358271.1

13. arginine/ornithine antiporter (periplasm)
   L-Arginine [extracellular space] + Ornithine [cytosol] <-> Ornithine [extracellular space] + L-Arginine [cytosol]
   Genes: WP_270357788.1 or WP_270358017.1 or WP_022739641.1 or WP_022739358.1 or WP_270358174.1 or WP_022741299.1

14. nickel transport via ABC system, EC 3.6.3.24, 7.2.2.i
   Ni2+ [extracellular space] + H2O [cytosol] + ATP [cytosol] -> Ni2+ [cytosol] + ADP [cytosol] + Phosphate [cytosol] + H+ [cytosol]
   Genes: WP_270357393.1 or WP_270357392.1 or WP_270357394.1 or WP_270357396.1 or WP_270357390.1

15. potassium irreversible transport via proton symporter, EC 2.A.37.-.-
   K+ [extracellular space] + H+ [extracellular space] <-> K+ [cytosol] + H+ [cytosol]
   Genes: WP_114548241.1 or WP_270356051.1 or WP_022738332.1 or WP_270356052.1 or WP_022741149.1 or WP_256156587.1

16. phosphate-transporting ATPase, EC 3.6.3.27, 3.A.1.7.-, 7.3.2.1
   Phosphate [extracellular space] + H2O [cytosol] + ATP [cytosol] -> ADP [cytosol] + 2 Phosphate [cytosol] + H+ [cytosol]
   Genes: WP_270357019.1 or WP_270356303.1 or WP_270357702.1 or WP_270355907.1 or WP_270356824.1 or WP_270356739.1 or WP_270356737.1 or WP_270356735.1

17. cytochrome oxidase bo3 (ubiquinol-8: 2.5 protons)
   0.5 O2 [cytosol] + 2.5 H+ [cytosol] + Ubiquinol-8 [cytosol] -> H2O [cytosol] + 2.5 H+ [extracellular space] + Ubiquinone-8 [cytosol]
   Genes: WP_270357845.1 and WP_270357771.1

18. Pantothenate sodium symporter (periplasm)
   PAN [extracellular space] + Na+ [extracellular space] <-> PAN [cytosol] + Na+ [cytosol]
   Genes: WP_270357476.1

19. ferrichrome transport via ABC system
   Ferrichrome [extracellular space] + H2O [cytosol] + ATP [cytosol] -> Ferrichrome [cytosol] + ADP [cytosol] + Phosphate [cytosol] + H+ [cytosol]
   Genes: WP_270357437.1

20. Aspartate-H+ symport
   L-Aspartate [extracellular space] + H+ [extracellular space] <-> L-Aspartate [cytosol] + H+ [cytosol]
   Genes: WP_270356544.1

21. L-alanine transport in via proton symport
   L-Alanine [extracellular space] + H+ [extracellular space] <-> L-Alanine [cytosol] + H+ [cytosol]
   Genes: WP_223901197.1

22. Alanine-Sodium symporter
   L-Alanine [extracellular space] + Na+ [extracellular space] <-> L-Alanine [cytosol] + Na+ [cytosol]
   Genes: WP_223901197.1

23. Xanthine ion-coupled transport, EC 2.A.40.-.-
   XAN [extracellular space] + H+ [extracellular space] <-> XAN [cytosol] + H+ [cytosol]
   Genes: WP_270356207.1

24. riboflavin transport in via proton symport
   Riboflavin [extracellular space] + H+ [extracellular space] <-> H+ [cytosol] + Riboflavin [cytosol]
   Genes: WP_223901276.1

25. Heme transport via ABC system
   Heme [extracellular space] + H2O [cytosol] + ATP [cytosol] -> Heme [cytosol] + ADP [cytosol] + Phosphate [cytosol] + H+ [cytosol]
   Genes: WP_117285183.1 or WP_270357749.1 or WP_270357750.1

26. D-alanine transport via proton symport, EC 2.A.3.1.-
   D-Alanine [extracellular space] + H+ [extracellular space] <-> H+ [cytosol] + D-Alanine [cytosol]
   Genes: WP_223901197.1

27. glycine transport in via sodium symport (periplasm)
   Glycine [extracellular space] + Na+ [extracellular space] <-> Glycine [cytosol] + Na+ [cytosol]
   Genes: WP_270356120.1

28. K(+)-importing ATPase, EC 3.6.3.10, 3.6.3.12, 7.2.2.d
   H2O [cytosol] + ATP [cytosol] + K+ [extracellular space] -> ADP [cytosol] + Phosphate [cytosol] + H+ [cytosol] + K+ [cytosol]
   Genes: WP_270356180.1 or WP_270356181.1 or WP_270356182.1

29. iron (II) transport via diffusion (extracellular to periplasm)
   Fe2+ [cytosol] <-> Fe2+ [extracellular space]
   Genes: WP_270355953.1

30. Inorganic phosphate transporter, EC 2.A.20.-.-
   Phosphate [cytosol] + H+ [cytosol] -> Phosphate [extracellular space] + H+ [extracellular space]
   Genes: WP_270356274.1 or WP_237974084.1

31. formate transport in via proton symport
   Formate [extracellular space] + H+ [extracellular space] <-> Formate [cytosol] + H+ [cytosol]
   Genes: WP_022740461.1 or WP_270358419.1

32. formate dehydrogenase (quinone-8: 2 protons), EC 1.2.2.1
   Formate [cytosol] + 3 H+ [cytosol] + Ubiquinone-8 [cytosol] -> CO2 [cytosol] + 2 H+ [extracellular space] + Ubiquinol-8 [cytosol]
   Genes: (WP_270358339.1 or WP_270358338.1) and WP_270358394.1

33. Proton sodium antiport
   H+ [cytosol] + Na+ [extracellular space] <-> H+ [extracellular space] + Na+ [cytosol]
   Genes: WP_270356906.1 or WP_117284558.1 or WP_270357208.1 or WP_270356246.1 or WP_270356906.1 or WP_117284558.1 or WP_270357208.1

34. manganese transport in via proton symport, EC 2.A.55.-.-
   Mn2+ [extracellular space] + H+ [extracellular space] -> Mn2+ [cytosol] + H+ [cytosol]
   Genes: WP_270356985.1

35. cobalt (Co+2) transport via diffusion (extracellular to periplasm)
   Co2+ [cytosol] <-> Co2+ [extracellular space]
   Genes: WP_117283908.1

36. Mercury (Hg+2) ABC transporter (periplasm)
   Hg2+ [cytosol] + H2O [cytosol] + ATP [cytosol] -> Hg2+ [extracellular space] + ADP [cytosol] + Phosphate [cytosol] + H+ [cytosol]
   Genes: WP_270355998.1 or WP_270356252.1

37. nitrate transport in via proton symport
   Nitrate [extracellular space] + H+ [extracellular space] <-> H+ [cytosol] + Nitrate [cytosol]
   Genes: WP_270356830.1

38. Nitrate reductase (Ubiquinol-8) (periplasm), EC 1.7.99.4
   Nitrate [cytosol] + 2 H+ [cytosol] + Ubiquinol-8 [cytosol] -> H2O [cytosol] + 2 H+ [extracellular space] + Nitrite [cytosol] + Ubiquinone-8 [cytosol]
   Genes: (WP_270357755.1 or WP_022739216.1 or WP_270356392.1 or WP_270356528.1 or WP_270357684.1 or WP_270356409.1 or WP_270355831.1) and WP_270357763.1

39. phosphate transport in/out via three Na+ symporter, EC 2.A.58.-.-
   Phosphate [extracellular space] + 3 Na+ [extracellular space] <-> Phosphate [cytosol] + 3 Na+ [cytosol]
   Genes: WP_022741702.1

40. cytochrome oxidase bd (menaquinol-8: 2 protons) (periplasm)
   0.5 O2 [cytosol] + 2 H+ [cytosol] + Menaquinol 8 [cytosol] -> H2O [cytosol] + 2 H+ [extracellular space] + Menaquinone 8 [cytosol]
   Genes: WP_270357845.1 or WP_270357771.1

41. sulfate transport in via proton symport, EC 2.A.53.-.-
   Sulfate [extracellular space] + H+ [extracellular space] <-> Sulfate [cytosol] + H+ [cytosol]
   Genes: WP_270356046.1

42. Biotin ABC transporter
   BIOT [extracellular space] + H2O [cytosol] + ATP [cytosol] -> BIOT [cytosol] + ADP [cytosol] + Phosphate [cytosol] + H+ [cytosol]
   Genes: WP_270356169.1

43. Vitamin ABC transport
   Vitamin B12 [extracellular space] + H2O [cytosol] + ATP [cytosol] -> Vitamin B12 [cytosol] + ADP [cytosol] + Phosphate [cytosol] + H+ [cytosol]
   Genes: WP_270356823.1

44. Uracil permease, EC 2.A.40.-.-
   Uracil [extracellular space] + H+ [extracellular space] <-> H+ [cytosol] + Uracil [cytosol]
   Genes: WP_114538784.1 or WP_181869632.1 or WP_270356920.1 or WP_114538784.1 or WP_181869632.1

45. Adenosylcobalamin transport via ABC system (periplasm), EC 3.6.3.33
   Calomide [extracellular space] + H2O [cytosol] + ATP [cytosol] -> Calomide [cytosol] + ADP [cytosol] + Phosphate [cytosol] + H+ [cytosol]
   Genes: WP_270356823.1

46. H2Ot5
   H2O [cytosol] -> H2O [extracellular space]

47. ATP phosphohydrolase (ferric-ion-transporting), EC 3.6.3.30, 7.2.2.e
   fe3 [extracellular space] + H2O [cytosol] + ATP [cytosol] -> fe3 [cytosol] + ADP [cytosol] + Phosphate [cytosol] + H+ [cytosol]

48. O2 transport via diffusion
   O2 [extracellular space] <-> O2 [cytosol]

49. CO2 transporter via diffusion
   CO2 [extracellular space] <-> CO2 [cytosol]

50. Glycogen transport via proton symport
   H+ [extracellular space] + Glycogen [extracellular space] -> Glycogen [cytosol] + H+ [cytosol]

51. calcium transport in/out via proton antiporter, EC 2.A.19.-.-
   Ca2+ [extracellular space] + H+ [cytosol] -> Ca2+ [cytosol] + H+ [extracellular space]

52. NMN permease (periplasm)
   Nicotinamide ribonucleotide [extracellular space] -> Nicotinamide ribonucleotide [cytosol]

53. oligopeptide-transporting ATPase, EC 3.6.3.23, 3.A.1.5.-
   H2O [cytosol] + ATP [cytosol] + Gly-Met [extracellular space] -> ADP [cytosol] + Phosphate [cytosol] + H+ [cytosol] + Gly-Met [cytosol]

54. Transport of 7,8-diaminononanoate, extracellular
   7-8-Diaminononanoate [cytosol] + H+ [cytosol] -> H+ [extracellular space] + 7-8-Diaminononanoate [extracellular space]

55. S-adenosylmethionine permease SAM3
   S-Adenosyl-L-methionine [extracellular space] + H+ [extracellular space] -> S-Adenosyl-L-methionine [cytosol] + H+ [cytosol]

56. Thiamine transporter
   H+ [extracellular space] + Thiamin [extracellular space] -> H+ [cytosol] + Thiamin [cytosol]

57. L-lysine transport in via proton symport (periplasm)
   L-Lysine [extracellular space] + H+ [extracellular space] -> L-Lysine [cytosol] + H+ [cytosol]

58. ZN2t4
   Zn2+ [extracellular space] + H+ [cytosol] + K+ [cytosol] -> Zn2+ [cytosol] + H+ [extracellular space] + K+ [extracellular space]

59. L-tryptophan transport in via proton symport, EC 2.A.3.1.-
   L-Tryptophan [extracellular space] + H+ [extracellular space] -> L-Tryptophan [cytosol] + H+ [cytosol]

60. Transport of 8-amino-7-oxononanoate, extracellular
   H+ [extracellular space] + 8-Amino-7-oxononanoate [extracellular space] -> H+ [cytosol] + 8-Amino-7-oxononanoate [cytosol]

61. M-diaminopimelic acid ABC transport (periplasm), EC 7.4.2.-
   H2O [cytosol] + ATP [cytosol] + meso-2,6-Diaminopimelate [extracellular space] -> ADP [cytosol] + Phosphate [cytosol] + H+ [cytosol] + meso-2,6-Diaminopimelate [cytosol]

62. folate transport via proton simport
   H+ [extracellular space] + Folate [extracellular space] -> H+ [cytosol] + Folate [cytosol]

63. Hexadecenoate transport via facilitated irreversible diffusion (extracellular to periplasm)
   hexadecenoate [extracellular space] -> hexadecenoate [cytosol]

64. 1,2 diacylglycerol transport via flipping (periplasm to cytoplasm, n-C18:0)
   1,2-Diacyl-sn-glycerol dioctadecanoyl [extracellular space] -> 1,2-Diacyl-sn-glycerol dioctadecanoyl [cytosol]

65. Reduced glutathione via ABC system (periplasm), EC 7.4.2.i
   H2O [cytosol] + ATP [cytosol] + GSH [extracellular space] -> ADP [cytosol] + Phosphate [cytosol] + GSH [cytosol] + H+ [cytosol]

66. Chloride/proton antiport
   H+ [cytosol] + 2 Cl- [extracellular space] -> H+ [extracellular space] + 2 Cl- [cytosol]

67. TRANS-RXNBWI-115525
   H+ [cytosol] + fe3 [extracellular space] -> H+ [extracellular space] + fe3 [cytosol]

68. Copper transport via ABC system
   Cu2+ [extracellular space] + H2O [cytosol] + ATP [cytosol] -> Cu2+ [cytosol] + ADP [cytosol] + Phosphate [cytosol] + H+ [cytosol]
   Genes: WP_270355998.1 or WP_270356252.1

69. Copper-transporting ATPase, EC 3.6.3.-, 3.6.3.4, 3.A.3.-.-
   H2O [cytosol] + ATP [cytosol] + Cu2+ [cytosol] -> ADP [cytosol] + Phosphate [cytosol] + Cu2+ [extracellular space] + H+ [cytosol]
   Genes: WP_270355998.1 or WP_270356252.1

70. magnesium transport in/out via permease (no H+), EC 1.A.35.-.-
   Mg [cytosol] <-> Mg [extracellular space]
   Genes: WP_117283908.1

71. Mg2+-importing ATPase, EC 3.6.3.2, 7.2.2.m
   H2O [cytosol] + ATP [cytosol] + Mg [extracellular space] -> ADP [cytosol] + Phosphate [cytosol] + H+ [cytosol] + Mg [cytosol]

72. magnesium (Mg+2) transport in/out via proton antiport (periplasm)
   2 H+ [cytosol] + Mg [extracellular space] -> 2 H+ [extracellular space] + Mg [cytosol]

73. cytochrome-aa oxidase (2 protons translocated)
   cytochrome-aa-red [cytosol] + 0.5 O2 [cytosol] + 4 H+ [cytosol] -> cytochrome-aa-ox [cytosol] + H2O [cytosol] + 2 H+ [extracellular space]

74. cytochrome-aa reductase (menaquinol: 2 protons)
   Menaquinol 8 [cytosol] + cytochrome-aa-ox [cytosol] -> 2 H+ [extracellular space] + Menaquinone 8 [cytosol] + cytochrome-aa-red [cytosol]

Genes: WP_270356830.1, WP_270357771.1, WP_270355998.1, WP_270356252.1, WP_270356274.1, WP_237974084.1, WP_022738089.1, WP_270356982.1, WP_270356346.1, WP_270356823.1, WP_270356544.1, WP_270358271.1, WP_270357788.1, WP_270358017.1, WP_022739641.1, WP_022739358.1, WP_270358174.1, WP_022741299.1, WP_270357393.1, WP_270357392.1, WP_270357394.1, WP_270357396.1, WP_270357390.1, WP_114548241.1, WP_270356051.1, WP_022738332.1, WP_270356052.1, WP_022741149.1, WP_256156587.1, WP_270357019.1, WP_270356303.1, WP_270357702.1, WP_270355907.1, WP_270356824.1, WP_270356739.1, WP_270356737.1, WP_270356735.1, WP_270357845.1, WP_270357476.1, WP_270357437.1, WP_270358339.1, WP_270358338.1, WP_270358394.1, WP_223901197.1, WP_270356207.1, WP_223901276.1, WP_117285183.1, WP_270357749.1, WP_270357750.1, WP_270356120.1, WP_270356180.1, WP_270356181.1, WP_270356182.1, WP_270355953.1, WP_022740461.1, WP_270358419.1, WP_270356906.1, WP_117284558.1, WP_270357208.1, WP_270356246.1, WP_270356985.1, WP_117283908.1, WP_270357755.1, WP_022739216.1, WP_270356392.1, WP_270356528.1, WP_270357684.1, WP_270356409.1, WP_270355831.1, WP_270357763.1, WP_022741702.1, WP_270356046.1, WP_270356169.1, WP_114538784.1, WP_181869632.1, WP_270356920.1, WP_270357761.1